Path2Models BMID000000140864: Terpenoid backbone biosynthesis
Organism: Methylobacterium populi (strain ATCC BAA-705 / NCIMB 13946 / BJ001)
18 reactions and 25 genes.
The model assigns no subsystems; reactions are grouped by the KEGG pathway of their KEGG reaction, so a group may be only a fragment of its pathway. Arrows are two-way because the pipeline did not curate directions.

reaction | equation | compartment | EC | gene rule | PMID
MNXR341_i: Acetyl-CoA:acetyl-CoA C-acetyltransferase | CoA + acetoacetyl-CoA(4-) <-> 2 acetyl-CoA(4-) | intracellular | 2.3.1.16, 2.3.1.9 | MPOP_RS17115 [Mpop_3440] or MPOP_RS18230 [Mpop_3667] | -
MNXR1819_i: 1-Deoxy-D-xylulose-5-phosphate pyruvate-lyase (carboxylating) | H(+) + pyruvate + D-glyceraldehyde 3-phosphate <-> CO(2) + 1-deoxy-D-xylulose 5-phosphate(2-) | intracellular | 2.2.1.7 | dxs [Mpop_1830] or dxs [Mpop_4826] or MetaCyc_GHMI_1873_MONOMER or MetaCyc_GHMI_4892_MONOMER | -
MNXR1818_i: 1-Deoxy-D-xylulose-5-phosphate isomeroreductase | H(+) + NADPH + 1-deoxy-D-xylulose 5-phosphate(2-) <-> 2-C-methyl-D-erythritol 4-phosphate(2-) + NADP(+) | intracellular | 1.1.1.267 | dxr [Mpop_2043] or MetaCyc_GHMI_2087_MONOMER | -
MNXR3483_i: CTP: 2-C-Methyl-D-erythritol 4-phosphate cytidylyltransferase | H(+) + diphosphate(3-) + 4-CDP-2-C-methyl-D-erythritol(2-) <-> H(+) + 2-C-methyl-D-erythritol 4-phosphate(2-) + CTP(3-) | intracellular | 2.7.7.60 | MPOP_RS14625 [Mpop_2935] or MetaCyc_GHMI_1011_MONOMER | -
MNXR57608_i: dimethyallyl diphosphate:NADP+ oxidoreductase | Dimethylallyl diphosphate + H2O + NADP(+) <-> H(+) + NADPH + 1-hydroxy-2-methyl-2-(E)-butenyl 4-diphosphate | intracellular | 1.17.1.2 | ispH [Mpop_2621] or MetaCyc_GHMI_2671_MONOMER | -
MNXR57061_i: (E)-4-hydroxy-3-methylbut-2-en-1-yl-diphosphate:oxidized ferredoxin oxidoreductase (hydrating) | H(+) + 2-C-methyl-D-erythritol 2,4-cyclic diphosphate(2-) + 2 reduced ferredoxin <-> 2 oxidized ferredoxin + H2O + 1-hydroxy-2-methyl-2-(E)-butenyl 4-diphosphate | intracellular | 1.17.7.1 | ispG [Mpop_1642] or MetaCyc_GHMI_1684_MONOMER | -
MNXR55241_i: R08210 | Dimethylallyl diphosphate + H2O + NAD(+) <-> H(+) + NADH(2-) + 1-hydroxy-2-methyl-2-(E)-butenyl 4-diphosphate | intracellular | 1.17.1.2 | ispH [Mpop_2621] | -
MNXR57060_i: isopentenyl-diphosphate:NAD(P)+ oxidoreductase | H2O + NADP(+) + Isopentenyl diphosphate <-> H(+) + NADPH + 1-hydroxy-2-methyl-2-(E)-butenyl 4-diphosphate | intracellular | 1.17.1.2 | ispH [Mpop_2621] or MetaCyc_GHMI_2671_MONOMER | -
MNXR55660_i: isopentenyl-diphosphate:NAD+ oxidoreductase | H2O + NAD(+) + Isopentenyl diphosphate <-> H(+) + NADH(2-) + 1-hydroxy-2-methyl-2-(E)-butenyl 4-diphosphate | intracellular | 1.17.1.2 | ispH [Mpop_2621] | -
MNXR56321_i: geranylgeranyl reductase | H(+) + Geranylgeranyl diphosphate + 3 NADPH <-> 3 NADP(+) + Phytyl diphosphate | intracellular | 1.3.1.83 | MPOP_RS26525 [Mpop_5367] or MetaCyc_GHMI_5440_MONOMER | -
MNXR1102_i: ATP:4-(Cytidine 5'-diphospho)-2-C-methyl-D-erythritol 2-phosphotransferase | H(+) + 4-CDP-2-C-methyl-D-erythritol 2-phosphate + ADP <-> 4-CDP-2-C-methyl-D-erythritol(2-) + ATP | intracellular | 2.7.1.148 | MPOP_RS16425 [Mpop_3302] or MetaCyc_GHMI_3357_MONOMER | -
MNXR3474_i: 2-Phospho-4-(cytidine 5'-diphospho)-2-C-methyl-D-erythritol CMP-lyase (cyclizing) | 4-CDP-2-C-methyl-D-erythritol 2-phosphate <-> 2-C-methyl-D-erythritol 2,4-cyclic diphosphate(2-) + CMP | intracellular | 4.6.1.12 | MPOP_RS14625 [Mpop_2935] or MetaCyc_GHMI_2989_MONOMER | -
MNXR55657_i: Isopentenyl-diphosphate delta3-delta2-isomerase | Dimethylallyl diphosphate <-> Isopentenyl diphosphate | intracellular | 5.3.3.2 | - | -
MNXR55238_i: GPPSYN-RXN | Dimethylallyl diphosphate + Isopentenyl diphosphate <-> Geranyl diphosphate + diphosphate(3-) | intracellular | 2.5.1.1, 2.5.1.10, 2.5.1.29 | MPOP_RS12265 [Mpop_2457] or MPOP_RS14185 [Mpop_2849] | -
MNXR55607_i: Geranyl-diphosphate:isopentenyl-diphosphate geranyltrans-transferase | Geranyl diphosphate + Isopentenyl diphosphate <-> diphosphate(3-) + Farnesyl diphosphate | intracellular | 2.5.1.1, 2.5.1.10, 2.5.1.29 | MPOP_RS12265 [Mpop_2457] or MPOP_RS14185 [Mpop_2849] | -
MNXR55990_i: (2E,6E)-farnesyl-diphosphate:isopentenyl-diphosphate cistransferase (adding 8 isopentenyl units) | Farnesyl diphosphate + 8 Isopentenyl diphosphate <-> 8 diphosphate(3-) + Undecaprenyl diphosphate | intracellular | 2.5.1.31 | MPOP_RS10215 [Mpop_2045] or MPOP_RS22460 [Mpop_4545] or MetaCyc_GHMI_2089_MONOMER or MetaCyc_GHMI_4609_MONOMER | -
MNXR55435_i: trans,trans-Farnesyl-diphosphate:isopentenyl-diphosphate farnesyltranstransferase | Farnesyl diphosphate + Isopentenyl diphosphate <-> diphosphate(3-) + Geranylgeranyl diphosphate | intracellular | 2.5.1.29 | MPOP_RS14185 [Mpop_2849] | -
MNXR55805_i: (2E,6E)-farnesyl-diphosphate:isopentenyl-diphosphate farnesyltranstransferase (adding 5 isopentenyl units) | Farnesyl diphosphate + 5 Isopentenyl diphosphate <-> 5 diphosphate(3-) + all-trans-Octaprenyl diphosphate | intracellular | 2.5.1.90 | MPOP_RS16420 [Mpop_3301] | -